One subsystem of iJN739 (federatedcloud/DouglasMetabolicModels), a genome-scale metabolic model of an organism or community that the file does not name: 4 reactions and 6 genes.

- H2O + FAD + D_Alanine → Pyruvate + FADH2 + Ammonium in the cytoplasm. D Amino acid dehydrogenase (EC 1.4.99.1), encoded by Pput_5180 or Pput_5180. PMID 18793442.
- CO2 + Nicotinamide adenine dinucleotide reduced + Ammonium + 5 10 Methylenetetrahydrofolate → NAD+ + 5 6 7 8 Tetrahydrofolate + Glycine in the cytoplasm. glycine cleavage system cytosol (EC 1.4.4.2, 1.8.1.4, 2.1.2.10), encoded by Pput_1023 or Pput_5101. PMID 18793442.
- CO2 + H2O ⇌ carbonic_acid in the cytoplasm. carboxylic acid dissociation, encoded by Pput_0115. PMID 18793442.
- 5 H + 3 Nicotinamide adenine dinucleotide reduced + Nitrite → 2 H2O + 3 NAD+ + Ammonium in the cytoplasm. nitrite Reductase NADH (EC 1.7.1.15, 1.7.1.4), encoded by Pput_4015 and Pput_4014. PMID 18793442.

Subsystem: Nitrogen Metabolism